Fusobacterium_nucleatum_subsp._nucleatum_ATCC_25586_SEED_model (yw595/SEED): genome-scale metabolic model of Fusobacterium nucleatum subsp. nucleatum ATCC 25586
File Seed190304.1.xml in the GitHub repository yw595/SEED.

The model has 880 reactions, 971 metabolites and 539 genes. Metabolites by compartment: cytosol 786, extracellular 185.

Subsystems (reactions, genes):
- Reactions with no subsystem: 466, 212
- Exchange and demand reactions: 93, 0
- Fatty Acid Biosynthesis FASII: 25, 10
- Coenzyme B12 biosynthesis: 24, 15
- Purine conversions: 15, 9
- Folate Biosynthesis: 13, 9
- De Novo Purine Biosynthesis: 11, 10
- KDO2-Lipid A biosynthesis: 11, 10
- Mevalonate Branch of Isoprenoid Biosynthesis: 9, 8
- NAD and NADP cofactor biosynthesis global: 8, 8
- n-Phenylalkanoic acid degradation: 8, 2
- Methionine Biosynthesis: 8, 6
- Riboflavin, FMN and FAD metabolism: 8, 5
- Heme and Siroheme Biosynthesis: 8, 6
- Common Pathway For Synthesis of Aromatic Compounds (DAHP synthase to chorismate): 7, 8
- Cobalamin synthesis: 7, 9
- pyrimidine conversions: 7, 6
- Sialic Acid Metabolism: 6, 5
- Glycerol and Glycerol-3-phosphate Uptake and Utilization: 6, 5
- Coenzyme A Biosynthesis: 6, 4
- Glycolysis and Gluconeogenesis: 5, 6
- Glutamine, Glutamate, Aspartate and Asparagine Biosynthesis: 5, 5
- Histidine Degradation: 5, 9
- Thiamin biosynthesis: 5, 5
- Formaldehyde assimilation: Ribulose monophosphate pathway: 5, 4
- Butanol Biosynthesis: 4, 7
- Sucrose Metabolism: 4, 4
- Pterin biosynthesis: 4, 1
- Pyruvate metabolism I: anaplerotic reactions, PEP: 4, 4
- Biotin biosynthesis: 4, 4
- Isoleucine degradation: 4, 6
- LOS core oligosaccharide biosynthesis: 4, 4
- MLST: 4, 3
- Acetyl-CoA fermentation to Butyrate: 3, 4
- Pentose phosphate pathway: 3, 3
- Polyamine Metabolism: 3, 2
- Valine degradation: 3, 4
- Pyridoxin (Vitamin B6) Biosynthesis: 3, 3
- Lysine degradation: 3, 4
- Isoprenoid Biosynthesis: 3, 2
- dTDP-rhamnose synthesis: 3, 4
- Methylglyoxal Metabolism: 3, 3
- Macromolecule biosynthesis: 3, 107
- Pyruvate Alanine Serine Interconversions: 2, 2
- Deoxyribose and Deoxynucleoside Catabolism: 2, 1
- Carotenoids: 2, 1
- Fermentations: Lactate: 2, 2
- Threonine anaerobic catabolism gene cluster: 2, 2
- Lactose and Galactose Uptake and Utilization: 2, 2
- One-carbon metabolism by tetrahydropterines: 2, 3
- Menaquinone and Phylloquinone Biosynthesis: 2, 2
- Methionine Salvage: 2, 2
- Fermentations: Mixed acid: 1, 1
- Threonine degradation: 1, 1
- Teichoic and lipoteichoic acids biosynthesis: 1, 1
- Dihydroxyacetone kinases: 1, 5
- Methicillin resistance in Staphylococci: 1, 1
- Histidine Biosynthesis: 1, 1
- D-ribose utilization: 1, 1
- CMP-N-acetylneuraminate Biosynthesis: 1, 1
- D-Tagatose and Galactitol Utilization: 1, 2
- Nudix proteins (nucleoside triphosphate hydrolases): 1, 1
- Fructose utilization: 1, 1
- N-linked Glycosylation in Bacteria: 1, 3
- TCA Cycle: 1, 2
- Branched-Chain Amino Acid Biosynthesis: 1, 1
- Lysine Biosynthesis DAP Pathway: 1, 1
- Ubiquinone Biosynthesis: 1, 1
- Mannose Metabolism: 1, 1
- Aromatic amino acid degradation: 1, 2
- Chitin and N-acetylglucosamine utilization: 1, 1
- Hexitol degradation: 1, 1
- Calvin-Benson cycle: 1, 1
- Propanediol utilization: 1, 1
- Ethanolamine utilization: 1, 2
- Pyruvate:ferredoxin oxidoreductase: 1, 2
- tRNA processing: 1, 6
- Glu-tRNA(Gln) transamidation: 1, 1
- Chorismate Synthesis: 1, 2
- tRNA modification Archaea Henri: 1, 1
- Alanine biosynthesis: 1, 2

Biomass reaction Biomass: 34.7965 H2O + 40.1701 ATP + 0.00501608 NAD + 0.00501608 NADP + 0.00501608 CoA + 0.00501608 FAD + 0.00501608 Pyridoxal phosphate + 0.00501608 S-Adenosyl-L-methionine + 0.256013 L-Glutamate + 0.00501608 Mn2+ + 0.595803 Glycine + 0.00501608 Zn2+ + 0.500058 L-Alanine + 0.209101 GTP + 0.333546 L-Lysine + 0.234679 L-Aspartate + 0.00501608 GSH + 0.00501608 Sulfate + 0.288275 L-Arginine + 0.129877 CTP + 0.256013 L-Glutamine + 0.209702 L-Serine + 0.00501608 TPP + 0.00501608 Cu2+ + 0.149341 L-Methionine + 0.140267 UTP + 0.00501608 Ca2+ + 0.0551573 L-Tryptophan + 0.180562 L-Phenylalanine + 0.134251 L-Tyrosine + 0.0889802 L-Cysteine + 0.00501608 Tetrahydrofolate + 0.00501608 Cl- + 0.438657 L-Leucine + 0.0171178 dATP + 0.00501608 Putrescine + 0.0926226 L-Histidine + 0.215426 L-Proline + 0.234679 L-Asparagine + 0.00501608 Co2+ + 0.411598 L-Valine + 0.246647 L-Threonine + 0.00501608 Calomide + 0.00501608 10-Formyltetrahydrofolate + 0.00501608 K+ + 0.00501608 Riboflavin + 0.00638003 dGTP + 0.00501608 Mg_Mg + 0.00501608 Spermidine + 0.282551 L-Isoleucine + 0.00501608 5-Methyltetrahydrofolate + 0.00638003 dCTP + 0.0171178 TTP + 0.0290879 Bactoprenyl diphosphate + 0.00501608 Fe2+ + 0.00501608 fe3 + 0.00501608 ACP + 0.0290879 core oligosaccharide lipid A + 0.0142006 Phosphatidylglycerol dioctadecanoyl + 0.0290879 Peptidoglycan polymer (n subunits) + 0.0142006 Diisoheptadecanoylphosphatidylglycerol + 0.0142006 Dianteisoheptadecanoylphosphatidylglycerol + 0.0142006 Stearoylcardiolipin (B. subtilis) + 0.0142006 Isoheptadecanoylcardiolipin (B. subtilis) + 0.0142006 Anteisoheptadecanoylcardiolipin (B. subtilis) + Protein biosynthesis + DNA replication + RNA transcription => 40 ADP + 39.995 Phosphate + 0.602387 PPi + 40 H+ + 0.00501608 Dimethylbenzimidazole + 0.00501608 Cobinamide + Biomass + 0.00501608 apo-ACP + 0.0290879 Peptidoglycan polymer (n-1 subunits)